S-adenosyl-L-methionine salvage I in an organism or community that the file does not name
Subsystem of Generated from BioCyc Pathway/Genome Database (SystemsBioinformatics/pub-data), a genome-scale metabolic model of an organism or community that the file does not name. It holds 4 reactions and 2 genes.
The model file names no subsystems; reactions are grouped by the subsystem or pathway that their identifiers have in BiGG, VMH, KEGG or MetaCyc, so a group may be only a fragment of its pathway.

reaction | equation | compartment | EC | gene rule | PMID
RXN-7605 | a demethylated methyl donor + S-adenosyl-L-methionine -> a methylated methyl donor + S-adenosyl-L-homocysteine + H+ | CCO-CYTOSOL | 2.1.1.- | - | -
S-Adenosyl-L-homocysteine homocysteinylribohydrolase | S-adenosyl-L-homocysteine + H2O -> S-ribosyl-L-homocysteine + adenine | CCO-CYTOSOL | 3.2.2.9 | - | -
S-(5-deoxy-D-ribos-5-yl)-L-homocysteine homocysteine-lyase | S-ribosyl-L-homocysteine -> autoinducer 2 + L-homocysteine | CCO-CYTOSOL | 4.4.1.21 | - | -
5-methyltetrahydropteroyltri-L-glutamate:L-homocysteine S-methyltransferase | 5-methyltetrahydropteroyl tri-L-glutamate + L-homocysteine -> tetrahydropteroyl tri-L-glutamate + L-methionine | CCO-CYTOSOL | 2.1.1.14 | (BP2543) or (BP3594) | -